Reactions with no subsystem in an organism or community that the file does not name
Subsystem of GCF_022693565.1 (pascalaldo/bigg_models_data), a genome-scale metabolic model of an organism or community that the file does not name. It holds 210 reactions and 8 genes.

1. AMP deaminase
   AMP + H2O -> IMP + Ammonia  (cytosol)
   Genes: CLOINNGCF_022693565_03070

2. Anthranilate synthase (NH3)
   Chorismate + Ammonia -> Anthranilate + H2O + Pyruvate  (cytosol)
   Genes: CLOINNGCF_022693565_06045

3. Pyruvate acetaldehydetransferase (decarboxylating)
   2 H+ + Pyruvate + Thiamine diphosphate -> 2-(alpha-Hydroxyethyl)thiamine diphosphate + CO2  (cytosol)
   Genes: CLOINNGCF_022693565_12410

4. 2-aceto-2-hydroxybutanoate synthase
   2-(alpha-Hydroxyethyl)thiamine diphosphate + 2-Oxobutanoate -> (S)-2-Aceto-2-hydroxybutanoate + H+ + Thiamine diphosphate  (cytosol)
   Genes: CLOINNGCF_022693565_12410

5. Biomass reaction
   0.000223 10-Formyltetrahydrofolate + 0.513689 L-Alanine + 0.000223 S-Adenosyl-L-methionine + 0.295792 L-Arginine + 0.241055 L-Asparagine + 0.241055 L-Aspartate + 54.1248 ATP + 0.005205 Calcium + 0.005205 Chloride + 0.000576 CoA + 0.0001 Co2+ + 0.133508 CTP + 0.000709 Copper + 0.09158 L-Cysteine + 0.026166 DATP + 0.027017 DCTP + 0.027017 DGTP + 0.026166 DTTP + 0.000223 FAD + 0.006715 Fe2+ + 0.007808 Iron (Fe3+) + 0.26316 L-Glutamine + 0.26316 L-Glutamate + 0.612638 Glycine + 0.215096 GTP + 48.6015 H2O + 0.094738 L-Histidine + 0.290529 L-Isoleucine + 0.195193 Potassium + 0.450531 L-Leucine + 0.343161 L-Lysine + 0.153686 L-Methionine + 0.008675 Magnesium + 0.000223 5,10-Methylenetetrahydrofolate + 0.000691 Manganese + 0.0001 Menaquinol 8 + 0.001831 NAD+ + 0.000447 NADP+ + 0.185265 L-Phenylalanine + 0.221055 L-Proline + 0.000223 Pyridoxal 5'-phosphate + 0.000223 Riboflavin C17H20N4O6 + 0.215792 L-Serine + 0.004338 Sulfate + 0.000223 5,6,7,8-Tetrahydrofolate + 0.000223 Thiamine diphosphate + 0.253687 L-Threonine + 0.056843 L-Tryptophan + 0.137896 L-Tyrosine + 0.1 Undecaprenyl-diphospho-N-acetylmuramoyl-(N-acetylglucosamine)-L-ala-D-glu-meso-2,6-diaminopimeloyl-D-ala-D-ala + 0.144104 UTP + 0.423162 L-Valine + 0.000341 Zinc -> 53.95 ADP + 53.95 H+ + 53.9457 Phosphate + 0.773903 Diphosphate  (cytosol)

6. Acetolactate synthase
   2-(alpha-Hydroxyethyl)thiamine diphosphate + Pyruvate -> (S)-2-Acetolactate + H+ + Thiamine diphosphate  (cytosol)
   Genes: CLOINNGCF_022693565_12410

7. CTP synthase (NH3)
   ATP + Ammonia + UTP -> ADP + CTP + H+ + Phosphate  (cytosol)
   Genes: CLOINNGCF_022693565_03510

8. 1 4 dihydroxy 2 naphthoate octaprenyltransferase
   1,4-Dihydroxy-2-naphthoate + NAD+ + All-trans-Octaprenyl diphosphate -> 2-Demethylmenaquinone 8 + CO2 + NADH + Diphosphate  (cytosol)

9. Aldose 1 epimerase
   D-Galactose <-> Alpha D galactose  (cytosol)

10. Galactokinase
   Alpha D galactose + ATP -> ADP + Alpha-D-Galactose 1-phosphate + H+  (cytosol)
   Genes: CLOINNGCF_022693565_05120

11. Glutamine synthetase
   ATP + L-Glutamate + Ammonia -> ADP + L-Glutamine + Phosphate  (cytosol)
   Genes: CLOINNGCF_022693565_13110

12. Carboxylic acid dissociation
   H+ + Bicarbonate <-> Carbonic acid  (cytosol)
   Genes: none (spontaneous)
   MetaNetX MNXR138494

13. NADH oxidase, EC 1.6.3.1, 1.6.3.3
   H+ + NADH + O2 -> Hydrogen peroxide + NAD+  (cytosol)
   Genes: CLOINNGCF_022693565_07710 and CLOINNGCF_022693565_07715
   Rhea 11264, 11265; KEGG R07171; MetaNetX MNXR102010

14. 2-3-dihydroxybenzoylserine trimer Exchange
   2-3-dihydroxybenzoylserine trimer <->  (extracellular space)

15. EX_2ameph_e
   2-Aminoethylphosphonate <->  (extracellular space)

16. 2  Hydroxymethyl phenol exchange
   2 Hydroxymethyl phenol <->  (extracellular space)

17. 2 Phosphoglycolate exchange
   2-Phosphoglycolate <->  (extracellular space)

18. 4-Aminobutanoate exchange
   4-Aminobutanoate <->  (extracellular space)

19. 4-Amino-5-hydroxymethyl-2-methylpyrimidin e exchange
   4-Amino-5-hydroxymethyl-2-methylpyrimidine <->  (extracellular space)

20. 4-Hydroxy-benzyl alcohol exchange
   4-Hydroxy-benzyl alcohol <->  (extracellular space)

21. EX_5drib_e
   5'-deoxyribose <->  (extracellular space)

22. L-alanine-L-glutamate exchange
   L-alanine-L-glutamate <->  (extracellular space)

23. R  3 Hydroxy 4Z decenic acid exchange
   3 Hydroxy 4Z decenic acid <->  (extracellular space)

24. R  3 hydroxydecanoic acid exchange
   3 hydroxydecanoic acid <->  (extracellular space)

25. Acetaldehyde exchange
   Acetaldehyde <->  (extracellular space)

26. N-Acetyl-D-glucosamine exchange
   N-Acetyl-D-glucosamine <->  (extracellular space)

27. N-Acetyl-D-mannosamine exchange
   N-Acetyl-D-mannosamine <->  (extracellular space)

28. N-Acetylneuraminate exchange
   N-Acetylneuraminate <->  (extracellular space)

29. EX actn R LPAREN e RPAREN
   R Acetoin <->  (extracellular space)

30. Adenine exchange
   Adenine <->  (extracellular space)

31. Ala L asp L exchange
   Ala L asp L <->  (extracellular space)

32. Ala L glu L exchange
   Ala L glu L <->  (extracellular space)

33. EX_ala_L_thr__L_e
   Ala-L-Thr-L <->  (extracellular space)

34. D-Alanine exchange
   D-Alanine <->  (extracellular space)

35. L-Alanine exchange
   L-Alanine <->  (extracellular space)

36. Ala-gln exchange
   Ala-Gln <->  (extracellular space)

37. Ala-His exchange
   Ala-His <->  (extracellular space)

38. Ala-leu exchange
   Ala-Leu <->  (extracellular space)

39. D-Alanyl-D-alanine exchange
   D-Alanyl-D-alanine <->  (extracellular space)

40. L-alanylglycine exchange
   L-alanylglycine <->  (extracellular space)

41. N-Acetyl-D-glucosamine(anhydrous)N-Acetylmuramic acid exchange
   N-Acetyl-D-glucosamine(anhydrous)N-Acetylmuramic acid <->  (extracellular space)

42. L-Arabinose exchange
   L-Arabinose <->  (extracellular space)

43. Arbutin exchange
   Arbutin <->  (extracellular space)

44. L-Arginine exchange
   L-Arginine <->  (extracellular space)

45. L-Ascorbate exchange
   L-Ascorbate <->  (extracellular space)

46. L-Asparagine exchange
   L-Asparagine <->  (extracellular space)

47. D-Aspartate exchange
   D-Aspartate <->  (extracellular space)

48. L-Aspartate exchange
   L-Aspartate <->  (extracellular space)

49. Beta alanyl L alanine exchange
   Beta alanylL alanine <->  (extracellular space)

50. Beta alanyl beta alanine exchange
   Beta alanyl beta alanine <->  (extracellular space)

51. Beta alanyl L glycine exchange
   Beta alanylL glycine <->  (extracellular space)

52. Beta alanyl L leucine exchange
   Beta alanylL leucine <->  (extracellular space)

53. Beta Alaninamide exchange
   Beta Alaninamide <->  (extracellular space)

54. Biotin exchange
   Biotin <->  (extracellular space)

55. Benzoate exchange
   Benzoate <->  (extracellular space)

56. Calcium exchange, EC 3.6.3.8
   Calcium <->  (extracellular space)

57. Exchange reaction for carnosine
   L-Carnosine <->  (extracellular space)

58. Cellobiose exchange
   Cellobiose <->  (extracellular space)

59. Cys-Gly exchange
   Cys Gly <->  (extracellular space)

60. Choline exchange
   Choline <->  (extracellular space)

61. EX chols LPAREN e RPAREN
   Choline sulfate <->  (extracellular space)

62. Chorismate exchange
   Chorismate <->  (extracellular space)

63. Citrate exchange
   Citrate <->  (extracellular space)

64. Chloride exchange
   Chloride <->  (extracellular space)

65. Carboxymycobactin T  R8 carbon  final carbon is carboxyl group  exchange
   Carboxymycobactin T (R=8 carbon, final carbon is carboxyl group) <->  (extracellular space)

66. CO2 exchange
   CO2 <->  (extracellular space)

67. EX co LPAREN e RPAREN
   Carbon monoxide <->  (extracellular space)

68. EX coa LPAREN e RPAREN
   CoA <->  (extracellular space)

69. Co2+ exchange
   Co2+ <->  (extracellular space)

70. Coprogen exchange
   Coprogen <->  (extracellular space)

71. Coprogen unloaded (no Fe(III)) exchange
   Coprogen unloaded (no Fe(III)) <->  (extracellular space)

72. Cu2+ exchange
   Copper <->  (extracellular space)

73. L-Cysteine exchange
   L-Cysteine <->  (extracellular space)

74. EX_d23hb_e
   2,3-dihydroxybenzoate <->  (extracellular space)

75. EX_dachi_e
   Diacetylchitobiose <->  (extracellular space)

76. Deoxy D Ribose exchange
   Deoxyribose <->  (extracellular space)

77. Enterochelin exchange
   Enterochelin <->  (extracellular space)

78. Ethanesulfonate exchange
   Ethanesulfonate <->  (extracellular space)

79. Exchange of Flavin adenine dinucleotide oxidized
   FAD <->  (extracellular space)

80. Iron III  chelated carboxymycobactin T  R8 carbon  final carbon is carboxyl group  exchange
   Iron(III) chelated carboxymycobactin T (R=8 carbon, final carbon is carboxyl group) <->  (extracellular space)

81. Fe2+ exchange
   Fe2+ <->  (extracellular space)

82. Fe3+ exchange
   Iron (Fe3+) <->  (extracellular space)

83. Fe(III)dicitrate exchange
   Fe(III)dicitrate <->  (extracellular space)

84. 2-3-dihydroxybenzoylserine trimer-Fe-III Exchange
   2-3-dihydroxybenzoylserine trimer-Fe-III <->  (extracellular space)

85. Fe(III)hydroxamate exchange
   Fe(III)hydroxamate <->  (extracellular space)

86. Fe(III)hydoxamate, unloaded exchange
   Fe(III)hydoxamate, unloaded <->  (extracellular space)

87. Iron III  chelated mycobactin T exchange
   Iron III chelated mycobactin T <->  (extracellular space)

88. Ferrypyoverdine  P putida KT2440 specific  exchange
   Ferrypyoverdine P putida KT2440 specific <->  (extracellular space)

89. Fe-enterobactin exchange
   Fe-enterobactin <->  (extracellular space)

90. Ferroxamine exchange
   Generic ferrioxamine-Fe-III <->  (extracellular space)

91. Ferroxamine minus Fe(3) exchange
   Ferroxamine minus Fe(3) <->  (extracellular space)

92. FMN exchange
   FMN C17H19N4O9P <->  (extracellular space)

93. EX fol LPAREN e RPAREN
   Folate <->  (extracellular space)

94. D-Fructose exchange
   D-Fructose <->  (extracellular space)

95. EX_fuc_e
   L-fuculose <->  (extracellular space)

96. Fumarate exchange
   Fumarate <->  (extracellular space)

97. Beta D-Galactose exchange
   Beta D-Galactose <->  (extracellular space)

98. D-Galactose exchange
   D-Galactose <->  (extracellular space)

99. D Galactosamine exchange
   D Galactosamine C6H13NO5 <->  (extracellular space)

100. Galactitol exchange
   Galactitol <->  (extracellular space)

101. D-Glucosamine exchange
   D-Glucosamine <->  (extracellular space)

102. D-Glucose exchange
   D-Glucose <->  (extracellular space)

103. EX_glc__aD_e
   Alpha D-glucose <->  (extracellular space)

104. L-Glutamine exchange
   L-Glutamine <->  (extracellular space)

105. L-Glutamate exchange
   L-Glutamate <->  (extracellular space)

106. Gly asn L exchange
   Gly asn L <->  (extracellular space)

107. Gly asp L exchange
   Gly asp L <->  (extracellular space)

108. Gly-cys exchange
   Gly-Cys <->  (extracellular space)

109. Glycine exchange
   Glycine <->  (extracellular space)

110. EX_gly_gln_e
   Gly-Gln <->  (extracellular space)

111. Gly glu L exchange
   Gly glu L <->  (extracellular space)

112. EX_gly_leu_e
   Gly-Leu <->  (extracellular space)

113. Gly-met exchange
   Gly-Met <->  (extracellular space)

114. Gly-Phe exchange
   Gly-Phe <->  (extracellular space)

115. Gly pro L exchange
   Gly pro L C7H12N2O3 <->  (extracellular space)

116. Gly-tyr exchange
   Gly-Tyr <->  (extracellular space)

117. Glycine betaine exchange
   Glycine betaine <->  (extracellular space)

118. Glycerol 3-phosphate exchange
   Glycerol 3-phosphate <->  (extracellular space)

119. Glycolate exchange
   Glycolate <->  (extracellular space)

120. EX_glyglygln_e
   Glycine-glycine-glutamine tripeptide <->  (extracellular space)

121. Reduced glutathione exchange
   Reduced glutathione <->  (extracellular space)

122. Guanine exchange
   Guanine <->  (extracellular space)

123. H2 exchange
   Hydrogen <->  (extracellular space)

124. Hydrogen peroxide exchange
   Hydrogen peroxide <->  (extracellular space)

125. H2O exchange
   H2O <->  (extracellular space)

126. Hydrogen sulfide exchange
   Hydrogen sulfide <->  (extracellular space)

127. H+ exchange
   H+ <->  (extracellular space)

128. EX_ham_e
   Hydroxylamine <->  (extracellular space)

129. L-Histidine exchange
   L-Histidine <->  (extracellular space)

130. Hydroquinone exchange
   Hydroquinone <->  (extracellular space)

131. Hypoxanthine exchange
   Hypoxanthine <->  (extracellular space)

132. L-Isoleucine exchange
   L-Isoleucine <->  (extracellular space)

133. Myo-Inositol exchange
   Myo-Inositol <->  (extracellular space)

134. EX_istfrnA_e
   Iron bound extracellular staphyloferrin A <->  (extracellular space)

135. EX_istfrnB_e
   Iron bound extracellular staphyloferrin B <->  (extracellular space)

136. K+ exchange
   Potassium <->  (extracellular space)

137. L-Lactate exchange
   L-Lactate <->  (extracellular space)

138. Lactose exchange
   Lactose <->  (extracellular space)

139. L-Leucine exchange
   L-Leucine <->  (extracellular space)

140. L-Lysine exchange
   L-Lysine <->  (extracellular space)

141. EX_lysglugly_e
   Lysine-glutamine-glycine tripeptide <->  (extracellular space)

142. Alpha Methyl D glucoside exchange
   Alpha Methyl D glucoside <->  (extracellular space)

143. L-Malate exchange
   L-Malate <->  (extracellular space)

144. Maltose exchange
   Maltose <->  (extracellular space)

145. EX malthp LPAREN e RPAREN
   Maltoheptaose <->  (extracellular space)

146. Maltohexaose exchange
   Maltohexaose <->  (extracellular space)

147. Maltotriose exchange
   Maltotriose <->  (extracellular space)

148. D-Mannose exchange
   D-Mannose <->  (extracellular space)

149. 2(alpha-D-Mannosyl)-D-glycerate exchange
   2(alpha-D-Mannosyl)-D-glycerate <->  (extracellular space)

150. Beta Methylglucoside exchange
   Beta Methylglucoside <->  (extracellular space)

151. Mycobactin T exchange
   Mycobactin T <->  (extracellular space)

152. Methanol exchange
   Methanol <->  (extracellular space)

153. Met L ala L exchange
   Met L ala L C8H16N2O3S <->  (extracellular space)

154. D-Methionine exchange
   D-Methionine <->  (extracellular space)

155. L-Methionine exchange
   L-Methionine <->  (extracellular space)

156. L Methionine S oxide exchange
   L Methionine S oxide <->  (extracellular space)

157. L-methionine-R-sulfoxide exchange
   L-methionine-R-sulfoxide <->  (extracellular space)

158. L-Methionine S-oxide exchange
   L-Methionine Sulfoxide <->  (extracellular space)

159. Mg exchange
   Magnesium <->  (extracellular space)

160. Mn2+ exchange
   Manganese <->  (extracellular space)

161. D-Mannitol exchange
   D-Mannitol <->  (extracellular space)

162. Methanesulfonate exchange
   Methanesulfonate <->  (extracellular space)

163. (2R,4S)-2-methyl-2,3,3,4-tetrahydroxytetrahydrofuran exchange
   (2R,4S)-2-methyl-2,3,3,4-tetrahydroxytetrahydrofuran <->  (extracellular space)

164. Ammonia exchange
   Ammonium <->  (extracellular space)

165. Nitrate exchange
   Nitrate <->  (extracellular space)

166. O2 exchange
   O2 <->  (extracellular space)

167. L-Phenylalanine exchange
   L-Phenylalanine <->  (extracellular space)

168. Protoheme exchange
   Protoheme <->  (extracellular space)

169. Phosphate exchange
   Phosphate <->  (extracellular space)

170. Propanoyl phosphate exchange
   Propanoyl phosphate <->  (extracellular space)

171. EX_ppat_e
   Phosphonate <->  (extracellular space)

172. L-Proline exchange
   L-Proline <->  (extracellular space)

173. L-Prolinylglycine exchange
   L-Prolinylglycine <->  (extracellular space)

174. EX_prohisglu_e
   Proline-histidine-glutamine tripeptide <->  (extracellular space)

175. Putrescine exchange
   Putrescine <->  (extracellular space)

176. Pyoverdine  P putida specific  exchange
   Pyoverdine P putida specific <->  (extracellular space)

177. Raffinose exchange
   Raffinose <->  (extracellular space)

178. D-Ribose exchange
   D-Ribose <->  (extracellular space)

179. Riboflavin exchange
   Riboflavin C17H20N4O6 <->  (extracellular space)

180. EX s LPAREN e RPAREN
   Sulfur <->  (extracellular space)

181. Salmochelin-S2 Exchange
   Salmochelin-S2 <->  (extracellular space)

182. Salmochelin-S2-Fe-III Exchange
   Salmochelin-S2-Fe-III <->  (extracellular space)

183. Salmochelin S4 exchange
   Salmochelin-S4 <->  (extracellular space)

184. Salmochelin S4 Fe III exchange
   Salmochelin-S4-Fe-III <->  (extracellular space)

185. Salicin exchange
   Salicin <->  (extracellular space)

186. D-Sorbitol exchange
   D-Sorbitol <->  (extracellular space)

187. Selenate exchange
   Selenate <->  (extracellular space)

188. D-Serine exchange
   D-Serine <->  (extracellular space)

189. L-Serine exchange
   L-Serine <->  (extracellular space)

190. EX_serglugly_e
   Serine-glutamine-glycine tripeptide <->  (extracellular space)

191. Selenite exchange
   Selenite <->  (extracellular space)

192. Sulfate exchange
   Sulfate <->  (extracellular space)

193. Spermidine exchange
   Spermidine <->  (extracellular space)

194. EX_stfrnA_e
   Staphyloferrin A <->  (extracellular space)

195. EX_stfrnB_e
   Staphyloferrin B <->  (extracellular space)

196. Sucrose exchange
   Sucrose <->  (extracellular space)

197. EX_tgt_e
   Tagatose <->  (extracellular space)

198. Thiamin exchange
   Thiamin <->  (extracellular space)

199. L-Threonine exchange
   L-Threonine <->  (extracellular space)

200. Thymine exchange
   Thymine <->  (extracellular space)

201. EX_tmam_e
   Trimethylamine <->  (extracellular space)

202. Trehalose exchange
   Trehalose <->  (extracellular space)

203. L-Tryptophan exchange
   L-Tryptophan <->  (extracellular space)

204. L-Tyrosine exchange
   L-Tyrosine <->  (extracellular space)

205. Uracil exchange
   Uracil <->  (extracellular space)

206. Urea exchange
   Urea <->  (extracellular space)

207. L-Valine exchange
   L-Valine <->  (extracellular space)

208. Xanthine exchange
   Xanthine <->  (extracellular space)

209. D-Xylose exchange
   D-Xylose <->  (extracellular space)

210. Zinc exchange
   Zinc <->  (extracellular space)